Butanoate metabolism in Gardnerella pickettii JCP8017A
Subsystem of 1261062.4 (emmamglass/Gardnerella_Pangenome), a genome-scale metabolic model of Gardnerella pickettii JCP8017A. It holds 4 reactions and 3 genes.
The model file names no subsystems; reactions are grouped by the subsystem or pathway that their identifiers have in BiGG, VMH, KEGG or MetaCyc, so a group may be only a fragment of its pathway.
Gene identifiers with a prefix, such as gvh:HMPREF9231_0240, appear to be sequence matches in KEGG and can belong to other species.

reaction | equation | compartment | EC | gene rule | PMID
rxn34627_c: butanal dehydrogenase | Butanal + NAD + CoA <=> Butyryl-CoA + NADH + H+ | cytosol | 1.2.1.10, 1.2.1.57, 1.2.1.87 | gvh:HMPREF9231_0240 | -
rxn38972_c: 4-Hydroxybutanoate:NAD+ oxidoreductase | 4-Oxobutanoate + NADH + H+ <=> 4-Hydroxybutanoate + NAD | cytosol | 1.1.1.61, 1.2.1.16 | gvh:HMPREF9231_0570 | -
rxn02527_c: rxn02527 | NADH + H+ + Butanal <=> n-Butanol + NAD | cytosol | 1.1.1.- | asx:CDL62_16360 | -
rxn19673_c: ENZRXN-201-RXN | NADPH + H+ + Butanal <=> NADP + n-Butanol | cytosol | 1.1.1.- | asx:CDL62_16360 | -